One subsystem of 2014_07_24_model (marichards/methanococcus), a genome-scale metabolic model of Methanococcus maripaludis S2: 9 reactions and 6 genes.
The model file names no subsystems; reactions are grouped by the subsystem or pathway that their identifiers have in BiGG, VMH, KEGG or MetaCyc, so a group may be only a fragment of its pathway.

- NADP + L-Aspartate => 2 H + NADPH + Iminoaspartate in the cytosol. L-aspartate:NADP+ oxidoreductase (deaminating) (EC 1.4.1.21), encoded by 267377.1.peg.737.
- Iminoaspartate + Glycerone-phosphate => H + 2 H2O + Phosphate + Quinolinate in the cytosol. quinolinate synthase (EC 2.5.1.72), encoded by 267377.1.peg.1242.
- 2 H + Quinolinate + PRPP => CO2 + PPi + Nicotinate_ribonucleotide in the cytosol. Nicotinate-nucleotide:pyrophosphate phosphoribosyltransferase (EC 2.4.2.19), encoded by 267377.1.peg.877.
- ATP + Nicotinate_ribonucleotide => PPi + Deamido-NAD in the cytosol. ATP:nicotinamide-nucleotide adenylyltransferase (EC 2.7.7.1, 2.7.7.18), no gene assigned.
- ATP + NH3 + Deamido-NAD => NAD + PPi + AMP in the cytosol. Deamino-NAD+:ammonia ligase (AMP-forming) (EC 6.3.1.5, 6.3.5.1), encoded by 267377.1.peg.1349.
- NAD + L-Aspartate => 2 H + NADH + Iminoaspartate in the cytosol. L-aspartate:NAD+ oxidoreductase (deaminating) (EC 1.4.1.21), encoded by 267377.1.peg.737.
- ATP + Nicotinamide_ribonucleotide <=> NAD + PPi in the cytosol. ATP:nicotinamide-nucleotide adenylyltransferase (EC 2.7.7.1, 2.7.7.18), encoded by 267377.1.peg.1578.
- NAD + ATP <=> NADP + ADP in the cytosol. ATP:NAD+ 2'-phosphotransferase (EC 2.7.1.23), encoded by 267377.1.peg.1489.
- H + Niacin + PRPP => PPi + Nicotinate_ribonucleotide in the cytosol. Nicotinate D-ribonucleotide:pyrophosphate phosphoribosyltransferase (EC 2.4.2.11), no gene assigned.

Subsystem: Nicotinate and nicotinamide metabolism